A KEGG organism pathway
Organism: Metabacillus litoralis (Prokaryotes > Bacteria > Bacilli > Metabacillus) (part 2 of 8)
Genes are placed on KEGG's reference pathway by orthology. The organism may not use every step.

[Reaction sequence 7]
Step 8: 3-Phospho-D-glycerate <=> 2-Phospho-D-glycerate. 2-Phospho-D-glycerate <=> 3-Phospho-D-glycerate (R01518, EC 5.4.2.11, 5.4.2.12). Catalysed by 2,3-bisphosphoglycerate-dependent phosphoglycerate mutase: KDJ21_018055; 2,3-bisphosphoglycerate-independent phosphoglycerate mutase: gpmI (KDJ21_008965).
Step 9: 2-Phospho-D-glycerate <=> Phosphoenolpyruvate. 2-Phospho-D-glycerate <=> Phosphoenolpyruvate + H2O (R00658, EC 4.2.1.11). Catalysed by enolase 1/2/3: eno (KDJ21_008970).
Step 10: Phosphoenolpyruvate <=> Pyruvate. ATP + Pyruvate <=> ADP + Phosphoenolpyruvate (R00200, EC 2.7.1.40). Catalysed by pyruvate kinase: pyk (KDJ21_011825).

[Reaction sequence 8]
Step 1: 5-Phospho-alpha-D-ribose 1-diphosphate <=> 1-(5-Phospho-D-ribosyl)-ATP. 1-(5-Phospho-D-ribosyl)-ATP + Diphosphate <=> ATP + 5-Phospho-alpha-D-ribose 1-diphosphate (R01071, EC 2.4.2.17). Catalysed by ATP phosphoribosyltransferase: hisG (KDJ21_008840); ATP phosphoribosyltransferase regulatory subunit: KDJ21_008835.
Step 2: 1-(5-Phospho-D-ribosyl)-ATP <=> Phosphoribosyl-AMP. 1-(5-Phospho-D-ribosyl)-ATP + H2O <=> Phosphoribosyl-AMP + Diphosphate (R04035, EC 3.6.1.31). Catalysed by phosphoribosyl-AMP cyclohydrolase / phosphoribosyl-ATP pyrophosphohydrolase: hisIE (KDJ21_008870).
Step 3: Phosphoribosyl-AMP <=> 5-(5-Phospho-D-ribosylaminoformimino)-1-(5-phosphoribosyl)-imidazole-4-carboxamide. Phosphoribosyl-AMP + H2O <=> 5-(5-Phospho-D-ribosylaminoformimino)-1-(5-phosphoribosyl)-imidazole-4-carboxamide (R04037, EC 3.5.4.19). Catalysed by phosphoribosyl-AMP cyclohydrolase / phosphoribosyl-ATP pyrophosphohydrolase: hisIE.
Step 4: 5-(5-Phospho-D-ribosylaminoformimino)-1-(5-phosphoribosyl)-imidazole-4-carboxamide <=> N-(5'-Phospho-D-1'-ribulosylformimino)-5-amino-1-(5''-phospho-D-ribosyl)-4-imidazolecarboxamide (R04640, EC 5.3.1.16). Catalysed by phosphoribosylformimino-5-aminoimidazole carboxamide ribotide isomerase: hisA (KDJ21_008860).
Step 5: N-(5'-Phospho-D-1'-ribulosylformimino)-5-amino-1-(5''-phospho-D-ribosyl)-4-imidazolecarboxamide <=> D-erythro-1-(Imidazol-4-yl)glycerol 3-phosphate. N-(5'-Phospho-D-1'-ribulosylformimino)-5-amino-1-(5''-phospho-D-ribosyl)-4-imidazolecarboxamide + L-Glutamine <=> D-erythro-1-(Imidazol-4-yl)glycerol 3-phosphate + 1-(5'-Phosphoribosyl)-5-amino-4-imidazolecarboxamide + L-Glutamate (R04558, EC 4.3.2.10). Catalysed by imidazole glycerol-phosphate synthase subunit HisF: hisF (KDJ21_008865); imidazole glycerol-phosphate synthase subunit HisH: hisH (KDJ21_008855).
Step 6: D-erythro-1-(Imidazol-4-yl)glycerol 3-phosphate <=> 3-(Imidazol-4-yl)-2-oxopropyl phosphate. D-erythro-1-(Imidazol-4-yl)glycerol 3-phosphate <=> 3-(Imidazol-4-yl)-2-oxopropyl phosphate + H2O (R03457, EC 4.2.1.19). Catalysed by imidazoleglycerol-phosphate dehydratase: hisB (KDJ21_008850).
Step 7: 3-(Imidazol-4-yl)-2-oxopropyl phosphate <=> L-Histidinol phosphate. L-Histidinol phosphate + 2-Oxoglutarate <=> 3-(Imidazol-4-yl)-2-oxopropyl phosphate + L-Glutamate (R03243, EC 2.6.1.9). Catalysed by histidinol-phosphate aminotransferase: hisC (KDJ21_014710).
Step 8: L-Histidinol phosphate <=> L-Histidinol. L-Histidinol phosphate + H2O <=> L-Histidinol + Orthophosphate (R03013, EC 3.1.3.15). Catalysed by histidinol-phosphatase (PHP family): KDJ21_007060, hisJ (KDJ21_011630).
Step 9: L-Histidinol <=> L-Histidinal. L-Histidinol + NAD+ <=> L-Histidinal + NADH + H+ (R03012, EC 1.1.1.23). Catalysed by histidinol dehydrogenase: hisD (KDJ21_008845).
Step 10: L-Histidinal <=> L-Histidine. L-Histidinal + H2O + NAD+ <=> L-Histidine + NADH + H+ (R01163, EC 1.1.1.23). Catalysed by histidinol dehydrogenase: hisD.

[Reaction sequence 9]
Step 1: L-Aspartate <=> 4-Phospho-L-aspartate. ATP + L-Aspartate <=> ADP + 4-Phospho-L-aspartate (R00480, EC 2.7.2.4). Catalysed by aspartate kinase: KDJ21_002535, KDJ21_012070, dapG (KDJ21_020930).
Step 2: 4-Phospho-L-aspartate <=> L-Aspartate 4-semialdehyde. L-Aspartate 4-semialdehyde + Orthophosphate + NADP+ <=> 4-Phospho-L-aspartate + NADPH + H+ (R02291, EC 1.2.1.11). Catalysed by aspartate-semialdehyde dehydrogenase: asd (KDJ21_020935).
Step 3: L-Aspartate 4-semialdehyde <=> (2S,4S)-4-Hydroxy-2,3,4,5-tetrahydrodipicolinate. L-Aspartate 4-semialdehyde + Pyruvate <=> (2S,4S)-4-Hydroxy-2,3,4,5-tetrahydrodipicolinate + H2O (R10147, EC 4.3.3.7). Catalysed by 4-hydroxy-tetrahydrodipicolinate synthase: dapA (KDJ21_020925).
Step 4: (2S,4S)-4-Hydroxy-2,3,4,5-tetrahydrodipicolinate <=> 2,3,4,5-Tetrahydrodipicolinate. 2,3,4,5-Tetrahydrodipicolinate + NAD+ + H2O <=> (2S,4S)-4-Hydroxy-2,3,4,5-tetrahydrodipicolinate + NADH + H+ (R04198, EC 1.17.1.8). Catalysed by 4-hydroxy-tetrahydrodipicolinate reductase: dapB (KDJ21_014780). Alternatively: 2,3,4,5-Tetrahydrodipicolinate + NADP+ + H2O <=> (2S,4S)-4-Hydroxy-2,3,4,5-tetrahydrodipicolinate + NADPH + H+ (R04199, EC 1.17.1.8). Catalysed by 4-hydroxy-tetrahydrodipicolinate reductase: dapB.
Step 5: 2,3,4,5-Tetrahydrodipicolinate <=> N-Acetyl-L-2-amino-6-oxopimelate. 2,3,4,5-Tetrahydrodipicolinate + Acetyl-CoA + H2O <=> N-Acetyl-L-2-amino-6-oxopimelate + CoA (R04364, EC 2.3.1.89). Catalysed by tetrahydrodipicolinate N-acetyltransferase: dapD (KDJ21_022430).
Step 6: N-Acetyl-L-2-amino-6-oxopimelate <=> N6-Acetyl-LL-2,6-diaminoheptanedioate. N6-Acetyl-LL-2,6-diaminoheptanedioate + 2-Oxoglutarate <=> N-Acetyl-L-2-amino-6-oxopimelate + L-Glutamate (R04467, EC 2.6.1.-). Catalysed by aminotransferase: KDJ21_022610.
Step 7: N6-Acetyl-LL-2,6-diaminoheptanedioate <=> LL-2,6-Diaminoheptanedioate. N6-Acetyl-LL-2,6-diaminoheptanedioate + H2O <=> Acetate + LL-2,6-Diaminoheptanedioate (R02733, EC 3.5.1.47). Catalysed by N-acetyldiaminopimelate deacetylase: KDJ21_022425.
Step 8: LL-2,6-Diaminoheptanedioate <=> meso-2,6-Diaminoheptanedioate (R02735, EC 5.1.1.7). Catalysed by diaminopimelate epimerase: dapF (KDJ21_010040).
Step 9: meso-2,6-Diaminoheptanedioate <=> L-Lysine. meso-2,6-Diaminoheptanedioate <=> L-Lysine + CO2 (R00451, EC 4.1.1.20). Catalysed by diaminopimelate decarboxylase: lysA (KDJ21_014345).

[Reaction sequence 10]
Step 1: GTP <=> 2,5-Diamino-6-(5-phospho-D-ribosylamino)pyrimidin-4(3H)-one. GTP + 4 H2O <=> Formate + 2,5-Diamino-6-(5-phospho-D-ribosylamino)pyrimidin-4(3H)-one + 2 Orthophosphate (R00425, EC 3.5.4.25). Catalysed by GTP cyclohydrolase II: KDJ21_003785; 3,4-dihydroxy 2-butanone 4-phosphate synthase / GTP cyclohydrolase II: KDJ21_014365.
Step 2: 2,5-Diamino-6-(5-phospho-D-ribosylamino)pyrimidin-4(3H)-one <=> 5-Amino-6-(5'-phosphoribosylamino)uracil. 2,5-Diamino-6-(5-phospho-D-ribosylamino)pyrimidin-4(3H)-one + H2O <=> 5-Amino-6-(5'-phosphoribosylamino)uracil + Ammonia (R03459, EC 3.5.4.26). Catalysed by diaminohydroxyphosphoribosylaminopyrimidine deaminase / 5-amino-6-(5-phosphoribosylamino)uracil reductase: ribD (KDJ21_003780).
Step 3: 5-Amino-6-(5'-phosphoribosylamino)uracil <=> 5-Amino-6-(5'-phospho-D-ribitylamino)uracil. 5-Amino-6-(5'-phospho-D-ribitylamino)uracil + NADP+ <=> 5-Amino-6-(5'-phosphoribosylamino)uracil + NADPH + H+ (R03458, EC 1.1.1.193). Catalysed by diaminohydroxyphosphoribosylaminopyrimidine deaminase / 5-amino-6-(5-phosphoribosylamino)uracil reductase: ribD.
Step 4: 5-Amino-6-(5'-phospho-D-ribitylamino)uracil <=> 5-Amino-6-(1-D-ribitylamino)uracil. 5-Amino-6-(5'-phospho-D-ribitylamino)uracil + H2O <=> 5-Amino-6-(1-D-ribitylamino)uracil + Orthophosphate (R07280, EC 3.1.3.104). Catalysed by 5-amino-6-(5-phospho-D-ribitylamino)uracil phosphatase: KDJ21_000365.
Step 5: New starting compound: D-Ribulose 5-phosphate <=> L-3,4-Dihydroxybutan-2-one 4-phosphate. D-Ribulose 5-phosphate <=> L-3,4-Dihydroxybutan-2-one 4-phosphate + Formate (R07281, EC 4.1.99.12). Catalysed by 3,4-dihydroxy 2-butanone 4-phosphate synthase / GTP cyclohydrolase II: KDJ21_014365.
Step 6: 5-Amino-6-(1-D-ribitylamino)uracil + L-3,4-Dihydroxybutan-2-one 4-phosphate <=> 6,7-Dimethyl-8-(D-ribityl)lumazine. 5-Amino-6-(1-D-ribitylamino)uracil + L-3,4-Dihydroxybutan-2-one 4-phosphate <=> 6,7-Dimethyl-8-(D-ribityl)lumazine + 2 H2O + Orthophosphate (R04457, EC 2.5.1.78). Catalysed by 6,7-dimethyl-8-ribityllumazine synthase: ribE (KDJ21_014370).
Step 7: 6,7-Dimethyl-8-(D-ribityl)lumazine <=> Riboflavin. 2 6,7-Dimethyl-8-(D-ribityl)lumazine <=> Riboflavin + 5-Amino-6-(1-D-ribitylamino)uracil (R00066, EC 2.5.1.9). Catalysed by riboflavin synthase: ribE (KDJ21_014360).
Step 8: Riboflavin <=> FMN. ATP + Riboflavin <=> ADP + FMN (R00549, EC 2.7.1.26). Catalysed by riboflavin kinase / FMN adenylyltransferase: ribF (KDJ21_020975).
Step 9: FMN <=> FAD. ATP + FMN <=> Diphosphate + FAD (R00161, EC 2.7.7.2). Catalysed by riboflavin kinase / FMN adenylyltransferase: ribF.

[Reaction sequence 11]
Step 1: Oxaloacetate <=> Phosphoenolpyruvate. ATP + Oxaloacetate <=> ADP + Phosphoenolpyruvate + CO2 (R00341, EC 4.1.1.49). Catalysed by phosphoenolpyruvate carboxykinase (ATP): pckA (KDJ21_011225).
Step 2: Phosphoenolpyruvate <=> 2-Phospho-D-glycerate. Reaction R00658 (eno), as in step 9 of reaction sequence 7.
Step 3: 2-Phospho-D-glycerate <=> 3-Phospho-D-glycerate. Reaction R01518 (KDJ21_018055, gpmI), as in step 8 of reaction sequence 7.
Step 4: 3-Phospho-D-glycerate <=> 3-Phospho-D-glyceroyl phosphate. Reaction R01512 (KDJ21_008955), as in step 7 of reaction sequence 7.
Step 5: 3-Phospho-D-glyceroyl phosphate <=> D-Glyceraldehyde 3-phosphate. Reaction R01061 (gap, KDJ21_011905), as in step 6 of reaction sequence 7. Alternatively: Reaction R01063 (KDJ21_011905), as in step 6 of reaction sequence 7.
Step 6: D-Glyceraldehyde 3-phosphate <=> Glycerone phosphate. Reaction R01015 (tpiA), as in step 5 of reaction sequence 7.
Step 7: Glycerone phosphate + D-Glyceraldehyde 3-phosphate <=> D-Fructose 1,6-bisphosphate. Reaction R01068 (KDJ21_006450, KDJ21_015690), as in step 4 of reaction sequence 7.
Step 8: D-Fructose 1,6-bisphosphate <=> D-Fructose 6-phosphate. D-Fructose 1,6-bisphosphate + H2O <=> D-Fructose 6-phosphate + Orthophosphate (R00762, EC 3.1.3.11). Catalysed by fructose-1,6-bisphosphatase III: fbp (KDJ21_016795).

[Reaction sequence 12]
Step 1: Chorismate <=> Isochorismate (R01717, EC 5.4.4.2). Catalysed by menaquinone-specific isochorismate synthase: KDJ21_011065.
Step 2: Isochorismate <=> 2-Succinyl-5-enolpyruvyl-6-hydroxy-3-cyclohexene-1-carboxylate. Isochorismate + 2-Oxoglutarate <=> 2-Succinyl-5-enolpyruvyl-6-hydroxy-3-cyclohexene-1-carboxylate + CO2 (R08165, EC 2.2.1.9). Catalysed by 2-succinyl-5-enolpyruvyl-6-hydroxy-3-cyclohexene-1-carboxylate synthase: menD (KDJ21_011070).
Step 3: 2-Succinyl-5-enolpyruvyl-6-hydroxy-3-cyclohexene-1-carboxylate <=> (1R,6R)-6-Hydroxy-2-succinylcyclohexa-2,4-diene-1-carboxylate. 2-Succinyl-5-enolpyruvyl-6-hydroxy-3-cyclohexene-1-carboxylate <=> (1R,6R)-6-Hydroxy-2-succinylcyclohexa-2,4-diene-1-carboxylate + Pyruvate (R08166, EC 4.2.99.20). Catalysed by 2-succinyl-6-hydroxy-2,4-cyclohexadiene-1-carboxylate synthase: menH (KDJ21_011075).
Step 4: (1R,6R)-6-Hydroxy-2-succinylcyclohexa-2,4-diene-1-carboxylate <=> 2-Succinylbenzoate. 2-Succinylbenzoate + H2O <=> (1R,6R)-6-Hydroxy-2-succinylcyclohexa-2,4-diene-1-carboxylate (R04031, EC 4.2.1.113). Catalysed by o-succinylbenzoate synthase: menC (KDJ21_011090).
Step 5: 2-Succinylbenzoate <=> 2-Succinylbenzoyl-CoA. ATP + 2-Succinylbenzoate + CoA <=> AMP + Diphosphate + 2-Succinylbenzoyl-CoA (R04030, EC 6.2.1.26). Catalysed by o-succinylbenzoate---CoA ligase: KDJ21_011085.
Step 6: 2-Succinylbenzoyl-CoA <=> 1,4-Dihydroxy-2-naphthoyl-CoA. 2-Succinylbenzoyl-CoA <=> 1,4-Dihydroxy-2-naphthoyl-CoA + H2O (R07263, EC 4.1.3.36). Catalysed by naphthoate synthase: menB (KDJ21_011080).
Step 7: 1,4-Dihydroxy-2-naphthoyl-CoA <=> 1,4-Dihydroxy-2-naphthoate. 1,4-Dihydroxy-2-naphthoyl-CoA + H2O <=> 1,4-Dihydroxy-2-naphthoate + CoA (R07262, EC 3.1.2.28). Catalysed by 1,4-dihydroxy-2-naphthoyl-CoA hydrolase: KDJ21_010235.
Step 8: 1,4-Dihydroxy-2-naphthoate + all-trans-Polyprenyl diphosphate <=> Demethylmenaquinol. all-trans-Polyprenyl diphosphate + 1,4-Dihydroxy-2-naphthoate <=> Demethylmenaquinol + Diphosphate + CO2 (R10757, EC 2.5.1.74). Catalysed by 1,4-dihydroxy-2-naphthoate polyprenyltransferase: KDJ21_011060.
Step 9: Demethylmenaquinol <=> Menaquinol. Demethylmenaquinol + S-Adenosyl-L-methionine <=> Menaquinol + S-Adenosyl-L-homocysteine (R09736, EC 2.1.1.163). Catalysed by demethylmenaquinone methyltransferase / 2-methoxy-6-polyprenyl-1,4-benzoquinol methylase: KDJ21_014645.

[Reaction sequence 13]
Step 1: D-Glyceraldehyde 3-phosphate + Pyruvate <=> 1-Deoxy-D-xylulose 5-phosphate. Pyruvate + D-Glyceraldehyde 3-phosphate <=> 1-Deoxy-D-xylulose 5-phosphate + CO2 (R05636, EC 2.2.1.7). Catalysed by 1-deoxy-D-xylulose-5-phosphate synthase: dxs (KDJ21_013825).
Step 2: 1-Deoxy-D-xylulose 5-phosphate <=> 2-C-Methyl-D-erythritol 4-phosphate. 2-C-Methyl-D-erythritol 4-phosphate + NADP+ <=> 1-Deoxy-D-xylulose 5-phosphate + NADPH + H+ (R05688, EC 1.1.1.267). Catalysed by 1-deoxy-D-xylulose-5-phosphate reductoisomerase: dxr (KDJ21_021035).
Step 3: 2-C-Methyl-D-erythritol 4-phosphate <=> 4-(Cytidine 5'-diphospho)-2-C-methyl-D-erythritol. 2-C-Methyl-D-erythritol 4-phosphate + CTP <=> 4-(Cytidine 5'-diphospho)-2-C-methyl-D-erythritol + Diphosphate (R05633, EC 2.7.7.60). Catalysed by 2-C-methyl-D-erythritol 4-phosphate cytidylyltransferase: ispD (KDJ21_004675).
Step 4: 4-(Cytidine 5'-diphospho)-2-C-methyl-D-erythritol <=> 2-Phospho-4-(cytidine 5'-diphospho)-2-C-methyl-D-erythritol. 4-(Cytidine 5'-diphospho)-2-C-methyl-D-erythritol + ATP <=> 2-Phospho-4-(cytidine 5'-diphospho)-2-C-methyl-D-erythritol + ADP (R05634, EC 2.7.1.148). Catalysed by 4-diphosphocytidyl-2-C-methyl-D-erythritol kinase: ispE (KDJ21_005000).
Step 5: 2-Phospho-4-(cytidine 5'-diphospho)-2-C-methyl-D-erythritol <=> 2-C-Methyl-D-erythritol 2,4-cyclodiphosphate. 2-Phospho-4-(cytidine 5'-diphospho)-2-C-methyl-D-erythritol <=> 2-C-Methyl-D-erythritol 2,4-cyclodiphosphate + CMP (R05637, EC 4.6.1.12). Catalysed by 2-C-methyl-D-erythritol 2,4-cyclodiphosphate synthase: ispF (KDJ21_004670).
Step 6: 2-C-Methyl-D-erythritol 2,4-cyclodiphosphate <=> 1-Hydroxy-2-methyl-2-butenyl 4-diphosphate. 2-C-Methyl-D-erythritol 2,4-cyclodiphosphate + 2 Reduced ferredoxin <=> 1-Hydroxy-2-methyl-2-butenyl 4-diphosphate + H2O + 2 Oxidized ferredoxin (R08689, EC 1.17.7.1). Catalysed by (E)-4-hydroxy-3-methylbut-2-enyl-diphosphate synthase: ispG (KDJ21_013080). Alternatively: 1-Hydroxy-2-methyl-2-butenyl 4-diphosphate + H2O + Oxidized flavodoxin <=> 2-C-Methyl-D-erythritol 2,4-cyclodiphosphate + Reduced flavodoxin (R10859, EC 1.17.7.3). Catalysed by (E)-4-hydroxy-3-methylbut-2-enyl-diphosphate synthase: ispG.
Step 7: 1-Hydroxy-2-methyl-2-butenyl 4-diphosphate <=> Isopentenyl diphosphate. 1-Hydroxy-2-methyl-2-butenyl 4-diphosphate + 2 Reduced ferredoxin + 2 H+ <=> Isopentenyl diphosphate + 2 Oxidized ferredoxin + H2O (R05884, EC 1.17.7.4). Catalysed by 4-hydroxy-3-methylbut-2-en-1-yl diphosphate reductase: KDJ21_013025.
Step 8: Isopentenyl diphosphate <=> Dimethylallyl diphosphate (R01123, EC 5.3.3.2). Catalysed by isopentenyl-diphosphate Delta-isomerase: fni (KDJ21_014575).

[Reaction sequence 14]
Step 1: Sulfur-carrier protein <=> Adenylyl-[sulfur-carrier protein]. Sulfur-carrier protein + ATP <=> Adenylyl-[sulfur-carrier protein] + Diphosphate (R07459, EC 2.7.7.73). Catalysed by sulfur carrier protein ThiS adenylyltransferase: KDJ21_000085.
Step 2: Adenylyl-[sulfur-carrier protein] <=> Thiocarboxy-[sulfur-carrier protein]. [Enzyme]-S-sulfanylcysteine + Adenylyl-[sulfur-carrier protein] + Reduced acceptor <=> AMP + Thiocarboxy-[sulfur-carrier protein] + [Enzyme]-cysteine + Acceptor (R07461, EC 2.8.1.4). Catalysed by tRNA uracil 4-sulfurtransferase: thiI (KDJ21_011645).
Step 3: New starting compound: Glycine <=> Iminoglycine. Glycine + Oxygen <=> Iminoglycine + Hydrogen peroxide (R07463, EC 1.4.3.19). Catalysed by glycine oxidase: thiO (KDJ21_000100).
Step 4: 1-Deoxy-D-xylulose 5-phosphate + Iminoglycine + Thiocarboxy-[sulfur-carrier protein] <=> 2-[(2R,5Z)-2-Carboxy-4-methylthiazol-5(2H)-ylidene]ethyl phosphate. 1-Deoxy-D-xylulose 5-phosphate + Iminoglycine + Thiocarboxy-[sulfur-carrier protein] <=> 2-[(2R,5Z)-2-Carboxy-4-methylthiazol-5(2H)-ylidene]ethyl phosphate + Sulfur-carrier protein + 2 H2O (R10247, EC 2.8.1.10). Catalysed by thiazole synthase: KDJ21_000090.
Step 5: 2-[(2R,5Z)-2-Carboxy-4-methylthiazol-5(2H)-ylidene]ethyl phosphate <=> 2-(2-Carboxy-4-methylthiazol-5-yl)ethyl phosphate (R09977, EC 5.3.99.10). Catalysed by thiazole tautomerase (transcriptional regulator TenI): KDJ21_000105.
Step 6: New starting compound: Aminoimidazole ribotide <=> 4-Amino-2-methyl-5-(phosphooxymethyl)pyrimidine. Aminoimidazole ribotide + S-Adenosyl-L-methionine <=> 4-Amino-2-methyl-5-(phosphooxymethyl)pyrimidine + 5'-Deoxyadenosine + L-Methionine + Formate + CO (R03472, EC 4.1.99.17). Catalysed by phosphomethylpyrimidine synthase: thiC (KDJ21_023175).
Step 7: 4-Amino-2-methyl-5-(phosphooxymethyl)pyrimidine <=> 4-Amino-5-hydroxymethyl-2-methylpyrimidine diphosphate. ATP + 4-Amino-2-methyl-5-(phosphooxymethyl)pyrimidine <=> ADP + 4-Amino-5-hydroxymethyl-2-methylpyrimidine diphosphate (R04509, EC 2.7.4.7). Catalysed by hydroxymethylpyrimidine/phosphomethylpyrimidine kinase: thiD (KDJ21_000080).
Step 8: 4-Amino-5-hydroxymethyl-2-methylpyrimidine diphosphate + 2-(2-Carboxy-4-methylthiazol-5-yl)ethyl phosphate <=> Thiamin monophosphate. 4-Amino-5-hydroxymethyl-2-methylpyrimidine diphosphate + 2-(2-Carboxy-4-methylthiazol-5-yl)ethyl phosphate <=> Thiamin monophosphate + Diphosphate + CO2 (R10712, EC 2.5.1.3). Catalysed by thiamine-phosphate pyrophosphorylase: thiE (KDJ21_000075).
Step 9: Thiamin monophosphate <=> Thiamin diphosphate. ATP + Thiamin monophosphate <=> ADP + Thiamin diphosphate (R00617, EC 2.7.4.16). Catalysed by thiamine-monophosphate kinase: KDJ21_003515.

[Reaction sequence 15]
Step 1: ADP <=> dADP. dADP + Thioredoxin disulfide + H2O <=> Thioredoxin + ADP (R02017, EC 1.17.4.1). Catalysed by ribonucleoside-diphosphate reductase alpha chain: KDJ21_001110; ribonucleoside-diphosphate reductase beta chain: KDJ21_001115, KDJ21_011480.
Step 2: dADP <=> dATP. ATP + dADP <=> ADP + dATP (R01137, EC 2.7.4.6). Catalysed by nucleoside-diphosphate kinase: ndk (KDJ21_014655), ndk (KDJ21_019725).
Step 3: New starting compound: GDP <=> dGDP. dGDP + Thioredoxin disulfide + H2O <=> GDP + Thioredoxin (R02019, EC 1.17.4.1). Catalysed by ribonucleoside-diphosphate reductase alpha chain: KDJ21_001110; ribonucleoside-diphosphate reductase beta chain: KDJ21_001115, KDJ21_011480.
Step 4: dGDP <=> dGTP. ATP + dGDP <=> ADP + dGTP (R01857, EC 2.7.4.6). Catalysed by nucleoside-diphosphate kinase: ndk.
Step 5: New starting compound: CDP <=> dCDP. dCDP + Thioredoxin disulfide + H2O <=> Thioredoxin + CDP (R02024, EC 1.17.4.1). Catalysed by ribonucleoside-diphosphate reductase alpha chain: KDJ21_001110; ribonucleoside-diphosphate reductase beta chain: KDJ21_001115, KDJ21_011480.
Step 6: dCDP <=> dCTP. ATP + dCDP <=> ADP + dCTP (R02326, EC 2.7.4.6). Catalysed by nucleoside-diphosphate kinase: ndk.
Step 7: New starting compound: UDP <=> dUDP. dUDP + Thioredoxin disulfide + H2O <=> Thioredoxin + UDP (R02018, EC 1.17.4.1). Catalysed by ribonucleoside-diphosphate reductase alpha chain: KDJ21_001110; ribonucleoside-diphosphate reductase beta chain: KDJ21_001115, KDJ21_011480.
Step 8: dUDP <=> dUTP. ATP + dUDP <=> ADP + dUTP (R02331, EC 2.7.4.6). Catalysed by nucleoside-diphosphate kinase: ndk.

[Reaction sequence 16]
Step 1: L-Glutamyl-tRNA(Glu) <=> (S)-4-Amino-5-oxopentanoate. L-Glutamyl-tRNA(Glu) + NADPH + H+ <=> (S)-4-Amino-5-oxopentanoate + tRNA(Glu) + NADP+ (R04109, EC 1.2.1.70). Catalysed by glutamyl-tRNA reductase: hemA (KDJ21_012210).
Step 2: (S)-4-Amino-5-oxopentanoate <=> 5-Aminolevulinate. 5-Aminolevulinate <=> (S)-4-Amino-5-oxopentanoate (R02272, EC 5.4.3.8). Catalysed by glutamate-1-semialdehyde 2,1-aminomutase: KDJ21_001850, hemL (KDJ21_012235).
Step 3: 5-Aminolevulinate <=> Porphobilinogen. 2 5-Aminolevulinate <=> Porphobilinogen + 2 H2O (R00036, EC 4.2.1.24). Catalysed by porphobilinogen synthase: hemB (KDJ21_012230).
Step 4: Porphobilinogen <=> Hydroxymethylbilane. 4 Porphobilinogen + H2O <=> Hydroxymethylbilane + 4 Ammonia (R00084, EC 2.5.1.61). Catalysed by hydroxymethylbilane synthase: hemC (KDJ21_012220).
Step 5: Hydroxymethylbilane <=> Uroporphyrinogen III. Hydroxymethylbilane <=> Uroporphyrinogen III + H2O (R03165, EC 4.2.1.75). Catalysed by uroporphyrinogen-III synthase: KDJ21_005900, KDJ21_012225; uroporphyrinogen III methyltransferase / synthase: cobA (KDJ21_005965).
Step 6: Uroporphyrinogen III <=> Precorrin 2. 2 S-Adenosyl-L-methionine + Uroporphyrinogen III <=> 2 S-Adenosyl-L-homocysteine + Precorrin 2 (R03194, EC 2.1.1.107). Catalysed by uroporphyrin-III C-methyltransferase: cobA (KDJ21_019515), cobA (KDJ21_021530); uroporphyrinogen III methyltransferase / synthase: cobA.
Step 7: Precorrin 2 <=> Sirohydrochlorin. Precorrin 2 + NAD+ <=> Sirohydrochlorin + NADH + H+ (R03947, EC 1.3.1.76). Catalysed by precorrin-2 dehydrogenase: KDJ21_021520.
Step 8: Sirohydrochlorin <=> Siroheme. Siroheme + 2 H+ <=> Fe2+ + Sirohydrochlorin (R02864, EC 4.99.1.4). Catalysed by sirohydrochlorin ferrochelatase: KDJ21_021525.

[Reaction sequence 17]
Step 1: GTP <=> Formamidopyrimidine nucleoside triphosphate. Reaction R00428 (folE, folE2), as in step 1 of reaction sequence 4.
Step 2: Formamidopyrimidine nucleoside triphosphate <=> 2,5-Diaminopyrimidine nucleoside triphosphate. Reaction R05046 (folE, folE2), as in step 2 of reaction sequence 4.
Step 3: 2,5-Diaminopyrimidine nucleoside triphosphate <=> 2,5-Diamino-6-(5'-triphosphoryl-3',4'-trihydroxy-2'-oxopentyl)-amino-4-oxopyrimidine. Reaction R05048 (folE, folE2), as in step 3 of reaction sequence 4.
Step 4: 2,5-Diamino-6-(5'-triphosphoryl-3',4'-trihydroxy-2'-oxopentyl)-amino-4-oxopyrimidine <=> 7,8-Dihydroneopterin 3'-triphosphate. Reaction R04639 (folE, folE2), as in step 4 of reaction sequence 4.
Step 5: 7,8-Dihydroneopterin 3'-triphosphate <=> 6-Carboxy-5,6,7,8-tetrahydropterin. 7,8-Dihydroneopterin 3'-triphosphate + H2O <=> 6-Carboxy-5,6,7,8-tetrahydropterin + Acetaldehyde + Triphosphate (R09959, EC 4.1.2.50). Catalysed by 6-pyruvoyltetrahydropterin/6-carboxytetrahydropterin synthase: queD (KDJ21_022900).
Step 6: 6-Carboxy-5,6,7,8-tetrahydropterin <=> 7-Carboxy-7-carbaguanine. 6-Carboxy-5,6,7,8-tetrahydropterin <=> 7-Carboxy-7-carbaguanine + Ammonia (R10002, EC 4.3.99.3). Catalysed by 7-carboxy-7-deazaguanine synthase: queE (KDJ21_022895).
Step 7: 7-Carboxy-7-carbaguanine <=> 7-Cyano-7-carbaguanine. 2 ATP + Ammonia + 7-Carboxy-7-carbaguanine <=> 2 AMP + 2 Diphosphate + 7-Cyano-7-carbaguanine (R09978, EC 6.3.4.20). Catalysed by 7-cyano-7-deazaguanine synthase: queC (KDJ21_022905).
Step 8: 7-Cyano-7-carbaguanine <=> 7-Aminomethyl-7-carbaguanine. 7-Aminomethyl-7-carbaguanine + 2 NADP+ <=> 7-Cyano-7-carbaguanine + 2 NADPH + 2 H+ (R07605, EC 1.7.1.13). Catalysed by 7-cyano-7-deazaguanine reductase: queF (KDJ21_022890).

[Reaction sequence 18]
Step 1: Phosphoenolpyruvate + D-Erythrose 4-phosphate <=> 2-Dehydro-3-deoxy-D-arabino-heptonate 7-phosphate. Phosphoenolpyruvate + D-Erythrose 4-phosphate + H2O <=> 2-Dehydro-3-deoxy-D-arabino-heptonate 7-phosphate + Orthophosphate (R01826, EC 2.5.1.54). Catalysed by 3-deoxy-7-phosphoheptulonate synthase / chorismate mutase: KDJ21_011550.
Step 2: 2-Dehydro-3-deoxy-D-arabino-heptonate 7-phosphate <=> 3-Dehydroquinate. 2-Dehydro-3-deoxy-D-arabino-heptonate 7-phosphate <=> 3-Dehydroquinate + Orthophosphate (R03083, EC 4.2.3.4). Catalysed by 3-dehydroquinate synthase: aroB (KDJ21_014670).
Step 3: 3-Dehydroquinate <=> 3-Dehydroshikimate. 3-Dehydroquinate <=> 3-Dehydroshikimate + H2O (R03084, EC 4.2.1.10). Catalysed by 3-dehydroquinate dehydratase II: aroQ (KDJ21_013725).
Step 4: 3-Dehydroshikimate <=> Shikimate. Shikimate + NADP+ <=> 3-Dehydroshikimate + NADPH + H+ (R02413, EC 1.1.1.25). Catalysed by shikimate dehydrogenase: KDJ21_012765.
Step 5: Shikimate <=> Shikimate 3-phosphate. ATP + Shikimate <=> ADP + Shikimate 3-phosphate (R02412, EC 2.7.1.71). Catalysed by shikimate kinase: KDJ21_013300.
Step 6: Shikimate 3-phosphate <=> 5-O-(1-Carboxyvinyl)-3-phosphoshikimate. Phosphoenolpyruvate + Shikimate 3-phosphate <=> Orthophosphate + 5-O-(1-Carboxyvinyl)-3-phosphoshikimate (R03460, EC 2.5.1.19). Catalysed by 3-phosphoshikimate 1-carboxyvinyltransferase: aroA (KDJ21_014720).
Step 7: 5-O-(1-Carboxyvinyl)-3-phosphoshikimate <=> Chorismate. 5-O-(1-Carboxyvinyl)-3-phosphoshikimate <=> Chorismate + Orthophosphate (R01714, EC 4.2.3.5). Catalysed by chorismate synthase: aroC (KDJ21_014665).

[Reaction sequence 19]
Step 1: D-Fructose 6-phosphate <=> D-Glucosamine 6-phosphate. L-Glutamine + D-Fructose 6-phosphate <=> L-Glutamate + D-Glucosamine 6-phosphate (R00768, EC 2.6.1.16). Catalysed by glutamine---fructose-6-phosphate transaminase (isomerizing): glmS (KDJ21_004240).
Step 2: D-Glucosamine 6-phosphate <=> alpha-D-Glucosamine 1-phosphate. alpha-D-Glucosamine 1-phosphate <=> D-Glucosamine 6-phosphate (R02060, EC 5.4.2.10). Catalysed by phosphoglucosamine mutase: glmM (KDJ21_004245).
Step 3: alpha-D-Glucosamine 1-phosphate <=> N-Acetyl-alpha-D-glucosamine 1-phosphate. Acetyl-CoA + alpha-D-Glucosamine 1-phosphate <=> CoA + N-Acetyl-alpha-D-glucosamine 1-phosphate (R05332, EC 2.3.1.157). Catalysed by bifunctional UDP-N-acetylglucosamine pyrophosphorylase / glucosamine-1-phosphate N-acetyltransferase: glmU (KDJ21_004980).
Step 4: N-Acetyl-alpha-D-glucosamine 1-phosphate <=> UDP-N-acetyl-alpha-D-glucosamine. UTP + N-Acetyl-alpha-D-glucosamine 1-phosphate <=> Diphosphate + UDP-N-acetyl-alpha-D-glucosamine (R00416, EC 2.7.7.23). Catalysed by bifunctional UDP-N-acetylglucosamine pyrophosphorylase / glucosamine-1-phosphate N-acetyltransferase: glmU.
Step 5: UDP-N-acetyl-alpha-D-glucosamine <=> UDP-N-acetyl-3-(1-carboxyvinyl)-D-glucosamine. Phosphoenolpyruvate + UDP-N-acetyl-alpha-D-glucosamine <=> UDP-N-acetyl-3-(1-carboxyvinyl)-D-glucosamine + Orthophosphate (R00660, EC 2.5.1.7). Catalysed by UDP-N-acetylglucosamine 1-carboxyvinyltransferase: KDJ21_006455, murA (KDJ21_006685).
Step 6: UDP-N-acetyl-3-(1-carboxyvinyl)-D-glucosamine <=> UDP-N-acetylmuramate. UDP-N-acetylmuramate + NAD+ <=> UDP-N-acetyl-3-(1-carboxyvinyl)-D-glucosamine + NADH + H+ (R03191, EC 1.3.1.98). Catalysed by UDP-N-acetylmuramate dehydrogenase: murB (KDJ21_021705), murB (KDJ21_024685). Alternatively: UDP-N-acetylmuramate + NADP+ <=> UDP-N-acetyl-3-(1-carboxyvinyl)-D-glucosamine + NADPH + H+ (R03192, EC 1.3.1.98). Catalysed by UDP-N-acetylmuramate dehydrogenase: murB.

[Reaction sequence 20]
Step 1: L-Glutamate <=> N-Acetyl-L-glutamate. Acetyl-CoA + L-Glutamate <=> CoA + N-Acetyl-L-glutamate (R00259, EC 2.3.1.1). Catalysed by glutamate N-acetyltransferase / amino-acid N-acetyltransferase: argJ (KDJ21_000345).
Step 2: N-Acetyl-L-glutamate <=> N-Acetyl-L-glutamate 5-phosphate. ATP + N-Acetyl-L-glutamate <=> ADP + N-Acetyl-L-glutamate 5-phosphate (R02649, EC 2.7.2.8). Catalysed by acetylglutamate kinase: argB (KDJ21_000340).
Step 3: N-Acetyl-L-glutamate 5-phosphate <=> N-Acetyl-L-glutamate 5-semialdehyde. N-Acetyl-L-glutamate 5-semialdehyde + Orthophosphate + NADP+ <=> N-Acetyl-L-glutamate 5-phosphate + NADPH + H+ (R03443, EC 1.2.1.38). Catalysed by N-acetyl-gamma-glutamyl-phosphate reductase: argC (KDJ21_000350).
Step 4: N-Acetyl-L-glutamate 5-semialdehyde <=> N-Acetylornithine. N-Acetylornithine + 2-Oxoglutarate <=> N-Acetyl-L-glutamate 5-semialdehyde + L-Glutamate (R02283, EC 2.6.1.11). Catalysed by acetylornithine/N-succinyldiaminopimelate aminotransferase: KDJ21_000335.
Step 5: N-Acetylornithine <=> L-Ornithine. N-Acetylornithine + H2O <=> Acetate + L-Ornithine (R00669, EC 3.5.1.16). Catalysed by acetylornithine deacetylase: KDJ21_023845. Alternatively: N-Acetylornithine + L-Glutamate <=> L-Ornithine + N-Acetyl-L-glutamate (R02282, EC 2.3.1.35). Catalysed by glutamate N-acetyltransferase / amino-acid N-acetyltransferase: argJ.

[Reaction sequence 21]
Step 1: Acetyl-CoA + Oxaloacetate <=> Citrate. Reaction R00351 (citZ), as in step 1 of reaction sequence 3.
Step 2: Citrate <=> cis-Aconitate. Reaction R01325 (acnA), as in step 2 of reaction sequence 3.
Step 3: cis-Aconitate <=> Isocitrate. Reaction R01900 (acnA), as in step 2 of reaction sequence 3.
Step 4: Isocitrate <=> Glyoxylate. Isocitrate <=> Succinate + Glyoxylate (R00479, EC 4.1.3.1). Catalysed by isocitrate/methylisocitrate lyase: aceA (KDJ21_000640).
Step 5: Acetyl-CoA + Glyoxylate <=> (S)-Malate. (S)-Malate + CoA <=> Acetyl-CoA + H2O + Glyoxylate (R00472, EC 2.3.3.9). Catalysed by malate synthase: aceB (KDJ21_000645).
Step 6: (S)-Malate <=> Oxaloacetate. Reaction R00342 (mdh), as in step 10 of reaction sequence 3.

[Reaction sequence 22]
Step 1: L-Aspartate <=> 4-Phospho-L-aspartate. Reaction R00480 (KDJ21_002535, KDJ21_012070, dapG), as in step 1 of reaction sequence 9.
Step 2: 4-Phospho-L-aspartate <=> L-Aspartate 4-semialdehyde. Reaction R02291 (asd), as in step 2 of reaction sequence 9.
Step 3: L-Aspartate 4-semialdehyde <=> L-Homoserine. L-Homoserine + NAD+ <=> L-Aspartate 4-semialdehyde + NADH + H+ (R01773, EC 1.1.1.3). Catalysed by homoserine dehydrogenase: KDJ21_009995. Alternatively: L-Homoserine + NADP+ <=> L-Aspartate 4-semialdehyde + NADPH + H+ (R01775, EC 1.1.1.3). Catalysed by homoserine dehydrogenase: KDJ21_009995.
Step 4: L-Homoserine <=> O-Phospho-L-homoserine. ATP + L-Homoserine <=> ADP + O-Phospho-L-homoserine (R01771, EC 2.7.1.39). Catalysed by homoserine kinase: thrB (KDJ21_010005).
Step 5: O-Phospho-L-homoserine <=> L-Threonine. O-Phospho-L-homoserine + H2O <=> L-Threonine + Orthophosphate (R01466, EC 4.2.3.1). Catalysed by threonine synthase: thrC (KDJ21_010000).

[Reaction sequence 23 (genes listed for only part of it)]
Step 1: AMP <=> IMP. Reaction R00181. No gene is listed for this step.
Step 2: IMP <=> Inosine. IMP + H2O <=> Inosine + Orthophosphate (R01126, EC 3.1.3.5). Catalysed by 5'-nucleotidase: KDJ21_015750; 2',3'-cyclic-nucleotide 2'-phosphodiesterase / 3'-nucleotidase / 5'-nucleotidase: KDJ21_005715.
Step 3: From the substrate of step 1: AMP <=> Adenosine. AMP + H2O <=> Adenosine + Orthophosphate (R00183, EC 3.1.3.5). Catalysed by 5'-nucleotidase: KDJ21_015750; 2',3'-cyclic-nucleotide 2'-phosphodiesterase / 3'-nucleotidase / 5'-nucleotidase: KDJ21_005715.
Step 4: Adenosine <=> Inosine. Adenosine + H2O <=> Inosine + Ammonia (R01560, EC 3.5.4.4). Catalysed by purine-nucleoside/S-methyl-5'-thioadenosine phosphorylase / adenosine deaminase: pgeF.

This pathway is Metabolic pathways - Metabacillus litoralis.
KEGG pathway mlit01100
